Nitrogen metabolism in an organism or community that the file does not name
Subsystem of Liners_draftGEM_v4 (V-Varga/Vaginomics__GEMs_MCMM), a genome-scale metabolic model of an organism or community that the file does not name. It holds 3 reactions and 10 genes.

1. L Glutamate ammonia ligase ADP forming (R00253), EC 6.3.1.2
   ATP + Ammonia + L_Glutamate <=> ADP + Orthophosphate + L_Glutamine  (system)
   Genes: GYK47_01650 or Liners_WP_006729885.1
   Note: Included by getKEGGModelForOrganism (without HMMs)

2. ATP carbamate phosphotransferase (R01395), EC 2.7.2.2, 6.3.5.5
   ATP + Carbamate <=> ADP + Carbamoyl_phosphate  (system)
   Genes: GYK47_02050 or GYK47_02055 or GYK47_03860 or GYK47_03865 or Liners_WP_006728877.1 or Liners_WP_164785729.1 or Liners_WP_164785790.1 or Liners_WP_164785791.1
   Note: Included by getKEGGModelForOrganism (without HMMs)

3. carbamate hydro-lyase (R07316), EC 3.5.1.110, 4.2.1.104
   Carbamate <=> CO2 + Ammonia  (system)
   Note: Included by getKEGGModelForOrganism (without HMMs). Spontaneous reaction